Pathway: O-Antigen nucleotide sugar biosynthesis - Streptococcus parasanguinis FW213
KEGG pathway scf00541
Organism: Streptococcus parasanguinis FW213 (Prokaryotes > Bacteria > Bacilli > Streptococcus)
The steps and any description are KEGG's general ones. This genome's genes are matched to them by orthology.
Class: Metabolism > Glycan biosynthesis and metabolism

dTDP-L-Rha biosynthesis, Glc-1P => dTDP-L-Rha (module M00793, complete in this genome)
Step 1: D-Glucose 1-phosphate => dTDP-glucose. dTTP + D-Glucose 1-phosphate <=> Diphosphate + dTDP-glucose (R02328, EC 2.7.7.24). Catalysed by glucose-1-phosphate thymidylyltransferase: cps19fN (Spaf_1352).
Step 2: dTDP-glucose => dTDP-4-oxo-6-deoxy-D-glucose. dTDP-glucose <=> dTDP-4-oxo-6-deoxy-D-glucose + H2O (R06513, EC 4.2.1.46). Catalysed by dTDP-glucose 4,6-dehydratase: cps19fL (Spaf_1350).
Step 3: dTDP-4-oxo-6-deoxy-D-glucose <=> dTDP-4-dehydro-beta-L-rhamnose (R06514, EC 5.1.3.13). Catalysed by dTDP-4-dehydrorhamnose 3,5-epimerase: cps19fO (Spaf_1351).
Step 4: dTDP-4-dehydro-beta-L-rhamnose => dTDP-L-rhamnose. dTDP-L-rhamnose + NADP+ <=> dTDP-4-dehydro-beta-L-rhamnose + NADPH + H+ (R02777, EC 1.1.1.133). Catalysed by dTDP-4-dehydrorhamnose reductase: cps19fM (Spaf_0821).

Further reactions
- UDP-N-acetyl-alpha-D-glucosamine <=> UDP-N-acetyl-D-mannosamine (R00420, EC 5.1.3.14). Catalysed by UDP-N-acetylglucosamine 2-epimerase (non-hydrolysing): cpsFK (Spaf_2005), Spaf_0279.
- D-Glucose 1-phosphate <=> UDP-glucose. UTP + D-Glucose 1-phosphate <=> Diphosphate + UDP-glucose (R00289, EC 2.7.7.9). Catalysed by UTP--glucose-1-phosphate uridylyltransferase: galU (Spaf_1954).
- N-Acetyl-alpha-D-glucosamine 1-phosphate => UDP-N-acetyl-alpha-D-glucosamine. UTP + N-Acetyl-alpha-D-glucosamine 1-phosphate <=> Diphosphate + UDP-N-acetyl-alpha-D-glucosamine (R00416, EC 2.7.7.23). Catalysed by bifunctional UDP-N-acetylglucosamine pyrophosphorylase / glucosamine-1-phosphate N-acetyltransferase: glmU (Spaf_0674).

Other genes on the map
- galE (Spaf_1312): UDP-glucose 4-epimerase [K01784; EC 5.1.3.2]
- manA (Spaf_1675): mannose-6-phosphate isomerase [K01809; EC 5.3.1.8]

Modules complete in this genome
- dTDP-L-Rha biosynthesis, Glc-1P => dTDP-L-Rha (M00793)
